# DNA replication - Halomonas sp. A020
KEGG pathway haaz03030
Organism: Halomonas sp. A020 (Prokaryotes > Bacteria > other Gammaproteobacteria > Halomonas)
Projected from a reference pathway through KEGG orthologs, so not all of it need apply to this organism.
Class: Genetic Information Processing > Replication and repair

[Genes]
- HaloA020_02740: 3'-5' exonuclease [K02342; EC 2.7.7.7]
- HaloA020_04390: 3'-5' exonuclease [K02342; EC 2.7.7.7]
- HaloA020_28610: DNA polymerase III subunit epsilon [K02342; EC 2.7.7.7]
- HaloA020_28690: hypothetical protein [K02342; EC 2.7.7.7]
- HaloA020_28850: hypothetical protein [K02342; EC 2.7.7.7]
- HaloA020_31370: DNA polymerase III subunit epsilon [K02342; EC 2.7.7.7]
- dnaE (HaloA020_16420): (GenBank) DNA polymerase III subunit alpha [K02337; EC 2.7.7.7]
- dnaX (HaloA020_24420): (GenBank) DNA polymerase III subunit gamma/tau [K02343; EC 2.7.7.7]
- holB (HaloA020_33080): (GenBank) DNA polymerase III subunit delta' [K02341; EC 2.7.7.7]
- holA (HaloA020_26860): (GenBank) DNA polymerase III subunit delta [K02340; EC 2.7.7.7]
- holC (HaloA020_16750): (GenBank) DNA polymerase III subunit chi [K02339; EC 2.7.7.7]
- dnaN (HaloA020_11860): (GenBank) DNA polymerase III subunit beta [K02338; EC 2.7.7.7]
- HaloA020_00270: replicative DNA helicase [K02314; EC 5.6.2.3]
- dnaG (HaloA020_02880): (GenBank) DNA primase [K02316; EC 2.7.7.101]
- ssb_1 (HaloA020_13210): (GenBank) single-stranded DNA-binding protein [K03111]
- ssb_2 (HaloA020_28800): (GenBank) single-stranded DNA-binding protein [K03111]
- rnhA (HaloA020_28600): (GenBank) ribonuclease H [K03469; EC 3.1.26.4]
- rnhB (HaloA020_16410): (GenBank) ribonuclease HII [K03470; EC 3.1.26.4]
- polA (HaloA020_05420): (GenBank) DNA polymerase I [K02335; EC 2.7.7.7]
- ligB (HaloA020_12430): (GenBank) DNA ligase B [K01972; EC 6.5.1.2]
- ligA (HaloA020_19200): (GenBank) DNA ligase [K01972; EC 6.5.1.2]
